Lactobacillus acidophilus strain KLDS 1.0901 (Tjmoutinho/Lactobacillus), a genome-scale metabolic model of Lactobacillus acidophilus: subsystems with one or two reactions
The model file names no subsystems; reactions are grouped by the subsystem or pathway that their identifiers have in BiGG, VMH, KEGG or MetaCyc, so a group may be only a fragment of its pathway.

Limonene and pinene degradation
- H2O + NAD + trans-2-Methyl-5-isopropylhexa-2,5-dienal ⇌ NADH + 2 H+ + trans-2-Methyl-5-isopropylhexa-2,5-dienoic acid in the cytosol. trans-2-Methyl-5-isopropylhexa-2,5-dienal dehydrogenase (EC 1.2.1.-), encoded by 1579__SBML_DOT1SBML_DOT__peg_._1135.
- H2O + NAD + cis-2-Methyl-5-isopropylhexa-2,5-dienal ⇌ NADH + 2 H+ + cis-2-Methyl-5-isopropylhexa-2,5-dienoic acid in the cytosol. cis-2-Methyl-5-isopropylhexa-2,5-dienal dehydrogenase (EC 1.2.1.-), encoded by 1579__SBML_DOT1SBML_DOT__peg_._1135.

S-adenosyl-L-methionine cycle I
- S-Ribosylhomocysteine → Homocysteine + 4-5-dihydroxy-2-3-pentanedione in the cytosol. S-ribosylhomocysteine lyase (EC 4.4.1.21), encoded by 1579__SBML_DOT1SBML_DOT__peg_._914 or 1579__SBML_DOT1SBML_DOT__peg_._922.

Methane metabolism
- ATP + D-fructose-6-phosphate ⇌ ADP + H+ + D-fructose-1,6-bisphosphate in the cytosol. ATP:D-fructose-6-phosphate 1-phosphotransferase (EC 2.7.1.11), encoded by 1579__SBML_DOT1SBML_DOT__peg_._1043 or (1579__SBML_DOT1SBML_DOT__peg_._82 or 1579__SBML_DOT1SBML_DOT__peg_._83).
- D-fructose-1,6-bisphosphate ⇌ Glycerone-phosphate + Glyceraldehyde3-phosphate in the cytosol. D-fructose-1,6-bisphosphate D-glyceraldehyde-3-phosphate-lyase (glycerone-phosphate-forming) (EC 4.1.2.13), encoded by 1579__SBML_DOT1SBML_DOT__peg_._423.

(aminomethyl)phosphonate degradation
- H2O + PPi → 2 Phosphate + H+ in the cytosol. diphosphate phosphohydrolase (EC 3.6.1.1), encoded by 1579__SBML_DOT1SBML_DOT__peg_._879.

beta-Alanine metabolism
- H2O + N-Acetyl-beta-alanine ⇌ Acetate + beta-Alanine in the cytosol. N-Acetyl-beta-alanine amidohydrolase (EC 3.5.1.21), encoded by 1579__SBML_DOT1SBML_DOT__peg_._1602.

Phosphonate and phosphinate metabolism
- CTP + Ciliatine ⇌ PPi + H+ + CMPciliatine in the cytosol. CTP:ethanolamine-phosphate cytidylyltransferase (EC 2.7.7.14), encoded by 1579__SBML_DOT1SBML_DOT__peg_._489.

Taurine and hypotaurine metabolism
- ATP + Acetate ⇌ ADP + Acetylphosphate in the cytosol. ATP:acetate phosphotransferase (EC 2.7.2.1, 2.7.2.15), encoded by 1579__SBML_DOT1SBML_DOT__peg_._1251 or 1579__SBML_DOT1SBML_DOT__peg_._1513 or 1579__SBML_DOT1SBML_DOT__peg_._155 or 1579__SBML_DOT1SBML_DOT__peg_._526.
- Phosphate + Acetyl-CoA ⇌ CoA + Acetylphosphate in the cytosol. acetyl-CoA:phosphate acetyltransferase (EC 2.3.1.8), encoded by 1579__SBML_DOT1SBML_DOT__peg_._1283.

pyruvate fermentation to opines
- H2O + NAD + beta-Alanopine ⇌ NADH + Pyruvate + H+ + beta-Alanine in the cytosol. N-(D-1-carboxyethyl)-beta-alanine:NAD+ oxidoreductase (beta-alanine-forming) (EC 1.5.1.26), encoded by 1579__SBML_DOT1SBML_DOT__peg_._1092.

Phenylalanine metabolism
- NAD + CoA + Acetaldehyde ⇌ NADH + Acetyl-CoA + H+ in the cytosol. acetaldehyde:NAD+ oxidoreductase (CoA-acetylating) (EC 1.2.1.10), encoded by 1579__SBML_DOT1SBML_DOT__peg_._1515.
- L-Phenylalanine + H+ → CO2 + Phenethylamine in the cytosol. L-phenylalanine carboxy-lyase (phenylethylamine-forming) (EC 4.1.1.28, 4.1.1.53), encoded by 1579__SBML_DOT1SBML_DOT__peg_._913.

Fatty Acid Degradation
- 2 Acetyl-CoA ⇌ CoA + Acetoacetyl-CoA in the cytosol. Acetyl-CoA:acetyl-CoA C-acetyltransferase (EC 2.3.1.9), encoded by 1579__SBML_DOT1SBML_DOT__peg_._1358 or 1579__SBML_DOT1SBML_DOT__peg_._1358.
- NAD + 1-Alcohol ⇌ NADH + H+ + RCHO in the cytosol. primary_alcohol:NAD+ oxidoreductase (EC 1.1.1.1, 1.1.1.71), encoded by 1579__SBML_DOT1SBML_DOT__peg_._1515 or 1579__SBML_DOT1SBML_DOT__peg_._891.

L-proline biosynthesis II (from arginine)
- H2O + 2 H+ + Citrulline ⇌ CO2 + NH3 + Ornithine in the cytosol. L-Citrulline N5-carbamoyldihydrolase (EC 3.5.1.20), encoded by 1579__SBML_DOT1SBML_DOT__peg_._1101 or 1579__SBML_DOT1SBML_DOT__peg_._925.

poly(ribitol phosphate) wall teichoic acid biosynthesis I (B. subtilis)
- UDP-N-acetyl-D-mannosamine + Undecaprenyl diphospho N-acetyl-glucosamine ⇌ UDP + N-Acetyl-beta-D-mannosaminyl-1,4-N-acetyl-D- glucosaminyldiphosphoundecaprenol in the cytosol. UDP-N-acetyl-D-mannosamine:N-acetyl-beta-D-glucosaminyldiphosphoundecaprenol beta-1,4-N-acetylmannosaminyltransferase (EC 2.4.1.187), encoded by 1579__SBML_DOT1SBML_DOT__peg_._1463.

Steroid biosynthesis
- S-Adenosyl-L-methionine + Cycloartenol ⇌ S-Adenosyl-homocysteine + H+ + 24-Methylenecycloartanol in the cytosol. rxn07312 (EC 2.1.1.41), encoded by 1579__SBML_DOT1SBML_DOT__peg_._1093.
- S-Adenosyl-L-methionine + Zymosterol ⇌ S-Adenosyl-homocysteine + H+ + Fecosterol in the cytosol. S-Adenosyl-L-methionine:zymosterol C-methyltransferase (EC 2.1.1.41), encoded by 1579__SBML_DOT1SBML_DOT__peg_._1093.

fructan biosynthesis
- 2 Sucrose ⇌ D-Glucose + 1F-beta-D-Fructosylsucrose in the cytosol. sucrose:sucrose 1'-beta-D-fructosyltransferase (EC 2.4.1.99), encoded by 1579__SBML_DOT1SBML_DOT__peg_._1461.

glycerol degradation I
- Glycerol [cytosol] ⇌ Glycerol [extracellular]. glycerol transport in/out via diffusion reversible, encoded by 1579__SBML_DOT1SBML_DOT__peg_._426 or 1579__SBML_DOT1SBML_DOT__peg_._580.

citrate lyase activation
- ATP + Dephospho-CoA ⇌ Adenine + 2'-(5''-triphosphoribosyl)-3'-dephospho-CoA in the cytosol. ATP:3'-dephospho-CoA 5-triphosphoribosyltransferase (EC 2.4.2.52, 2.7.8.25), encoded by 1579__SBML_DOT1SBML_DOT__peg_._1222.

Clavulanic acid biosynthesis
- L-Arginine + Glyceraldehyde3-phosphate ⇌ Phosphate + H+ + L-N2-(2-Carboxyethyl)arginine in the cytosol. rxn03762 (EC 2.5.1.66), encoded by 1579__SBML_DOT1SBML_DOT__peg_._1686.

Riboflavin metabolism
- ATP + Riboflavin ⇌ ADP + FMN + H+ in the cytosol. ATP:riboflavin 5'-phosphotransferase (EC 2.7.1.26), encoded by 1579__SBML_DOT1SBML_DOT__peg_._759 and 1579__SBML_DOT1SBML_DOT__peg_._759.
- ATP + FMN → PPi + FAD in the cytosol. ATP:FMN adenylyltransferase (EC 2.7.7.2), encoded by 1579__SBML_DOT1SBML_DOT__peg_._759 and 1579__SBML_DOT1SBML_DOT__peg_._759.

Synthesis and degradation of ketone bodies
- H2O + Acetyl-CoA + Acetoacetyl-CoA → CoA + H+ + HMG-CoA in the cytosol. acetyl-CoA:acetoacetyl-CoA C-acetyltransferase (thioester-hydrolysing, carboxymethyl-forming) (EC 2.3.3.10, 4.1.3.5), encoded by 1579__SBML_DOT1SBML_DOT__peg_._1356.

Ether lipid metabolism
- CMP + 2 H+ + Plasmenylethanolamine ⇌ CDPethanolamine + 1-Alkenyl-2-acylglycerol in the cytosol. rxn07261 (EC 2.7.8.1), encoded by 1579__SBML_DOT1SBML_DOT__peg_._1185.
- CDPethanolamine + 1-Alkyl-2-acylglycerol ⇌ CMP + 2 H+ + 1-Alkyl-2-acylglycerophosphoethanolamine in the cytosol. CDPethanolamine:1-alkyl-2-acylglycerol ethanolaminephosphotransferase (EC 2.7.8.1), encoded by 1579__SBML_DOT1SBML_DOT__peg_._1185.

succinoglycan biosynthesis
- UDP-galactose + Undecaprenylphosphate ⇌ UMP + alpha-D-Galactosyl-diphosphoundecaprenol in the cytosol. UDP galactose:undecaprenyl-phosphate galactose phosphotransferase (EC 2.7.8.6), encoded by 1579__SBML_DOT1SBML_DOT__peg_._285.

Polycyclic aromatic hydrocarbon degradation
- H2O + NAD + 1-Hydroxy-2-naphthaldehyde ⇌ NADH + 2 H+ + 1-Hydroxy-2-naphthoate in the cytosol. rxn03921 (EC 1.2.1.-), encoded by 1579__SBML_DOT1SBML_DOT__peg_._1135.
- H2O + NAD + o-Formylbenzoic acid ⇌ NADH + 2 H+ + Phthalate in the cytosol. 2-formylbenzoate:NAD+ oxidoreductase (EC 1.2.1.78), encoded by 1579__SBML_DOT1SBML_DOT__peg_._1135.

Lysine degradation
- 2-Oxo-6-aminocaproate → H2O + H+ + delta1-Piperideine-2-carboxylate in the cytosol. 6-Amino-2-oxohexanoate cyclation, no gene assigned.

Flavone and flavonol biosynthesis
- S-Adenosyl-L-methionine + Apigenin ⇌ S-Adenosyl-homocysteine + H+ + Acacetin in the cytosol. S-Adenosyl-L-methionine:5,7,4'-trihydroxyflavone 4'-O-methyltransferase (EC 2.1.1.75), encoded by 1579__SBML_DOT1SBML_DOT__peg_._740.

Butanoate metabolism
- ACTN ⇌ (S)-Acetoin in the cytosol. (R)-Acetoin racemase (EC 5.1.2.4), encoded by 1579__SBML_DOT1SBML_DOT__peg_._700.

Streptomycin biosynthesis
- ATP + Streptomycin ⇌ ADP + Streptomycin 6-phosphate in the cytosol. ATP:streptomycin 6-phosphotransferase (EC 2.7.1.72), encoded by 1579__SBML_DOT1SBML_DOT__peg_._82 or 1579__SBML_DOT1SBML_DOT__peg_._83.

rubber biosynthesis
- Isopentenyldiphosphate + Farnesyldiphosphate → PPi + H+ + trans,trans,cis-Geranylgeranyl diphosphate in the cytosol. Farnesyl diphosphate:Isopentenyl diphosphate farnesyl cistransferase (EC 2.5.1.-), encoded by 1579__SBML_DOT1SBML_DOT__peg_._747.

Nitrogen metabolism
- H2O + NADP + Nitrite ⇌ NADPH + H+ + Nitrate in the cytosol. nitrite:NADP+ oxidoreductase (EC 1.7.1.2, 1.7.1.3), encoded by 1579__SBML_DOT1SBML_DOT__peg_._136.

sophoraflavanone G biosynthesis
- DMAPP + Leachianone G ⇌ PPi + H+ + Sophoraflavanone G in the cytosol. dimethylallyl-diphosphate:leachianone-G 2''-dimethylallyltransferase (EC 2.5.1.71), encoded by 1579__SBML_DOT1SBML_DOT__peg_._516.

glycerol degradation V
- Phosphoenolpyruvate + Glycerone ⇌ Pyruvate + Glycerone-phosphate in the cytosol. Phosphoenolpyruvate:glycerone phosphotransferase (EC 2.7.1.121), encoded by 1579__SBML_DOT1SBML_DOT__peg_._581 or 1579__SBML_DOT1SBML_DOT__peg_._581 or 1579__SBML_DOT1SBML_DOT__peg_._582 or 1579__SBML_DOT1SBML_DOT__peg_._583.

heterolactic fermentation
- NAD + 6-Phospho-D-gluconate ⇌ NADH + CO2 + D-Ribulose5-phosphate in the cytosol. rxn11040 (EC 1.1.1.343, 1.1.1.44), encoded by 1579__SBML_DOT1SBML_DOT__peg_._60.

ATP biosynthesis
- ADP [cytosol] + Phosphate [cytosol] + 4 H+ [extracellular] ⇌ H2O [cytosol] + ATP [cytosol] + 3 H+ [cytosol]. F(1)-ATPase (EC 3.6.3.14, 7.1.2.2), encoded by 1579__SBML_DOT1SBML_DOT__peg_._1214 and 1579__SBML_DOT1SBML_DOT__peg_._1215 and 1579__SBML_DOT1SBML_DOT__peg_._1216 and 1579__SBML_DOT1SBML_DOT__peg_._1217 and 1579__SBML_DOT1SBML_DOT__peg_._1218.

D-Alanine metabolism
- L-Alanine ⇌ D-Alanine in the cytosol. alanine racemase (EC 5.1.1.1), encoded by 1579__SBML_DOT1SBML_DOT__peg_._1719 or (1579__SBML_DOT1SBML_DOT__peg_._1435 or 1579__SBML_DOT1SBML_DOT__peg_._211).
- ATP + 2 D-Alanine → ADP + Phosphate + H+ + Ala-Ala in the cytosol. D-AlanineD-Alanine ligase (ADP-forming) (EC 6.3.2.4), no gene assigned.

Citrate cycle (TCA cycle)
- L-Malate ⇌ H2O + Fumarate in the cytosol. (S)-malate hydro-lyase (fumarate-forming) (EC 4.2.1.2), encoded by 1579__SBML_DOT1SBML_DOT__peg_._1087.

Lipopolysaccharide biosynthesis
- CTP + KDO → PPi + H+ + CMP-KDO in the cytosol. CTP:3-deoxy-D-manno-octulosonate cytidylyltransferase (EC 2.7.7.38), encoded by 1579__SBML_DOT1SBML_DOT__peg_._748.

superpathway of methylglyoxal degradation
- D-Lactate + Ubiquinone-8 → Pyruvate + Ubiquinol-8 in the cytosol. D-lactate dehydrogenase (EC 1.1.-.-, 1.1.2.4, 1.1.5.-), encoded by 1579__SBML_DOT1SBML_DOT__peg_._8.

aerobic respiration I (cytochrome c)
- NADH + H+ + Ubiquinone-8 → NAD + Ubiquinol-8 in the cytosol. dihydronicotinamide adenine dinucleotide-coenzyme Q reductase (EC 1.6.5.2, 1.6.5.3, 1.6.5.9), encoded by 1579__SBML_DOT1SBML_DOT__peg_._403 or 1579__SBML_DOT1SBML_DOT__peg_._404.

dibenzothiophene desulfurization
- H2O + 2'-Hydroxybiphenyl-2-sulfinate ⇌ Sulfite + 2-Biphenylol in the cytosol. 2'-hydroxybiphenyl-2-sulfinate sulfohydrolase (EC 3.13.1.3), encoded by 1579__SBML_DOT1SBML_DOT__peg_._156.

lactose degradation II
- H2O + 3-Ketolactose ⇌ beta-D-Glucose + 3-Keto-beta-D-galactose in the cytosol. 3-Ketolactose galactohydrolase (EC 3.2.1.23), encoded by 1579__SBML_DOT1SBML_DOT__peg_._559 or 1579__SBML_DOT1SBML_DOT__peg_._655.

Carotenoid biosynthesis
- Violaxanthin ⇌ Neoxanthin in the cytosol. violaxanthin-neoxanthin isomerase (epoxide-opening) (EC 5.3.99.9), encoded by 1579__SBML_DOT1SBML_DOT__peg_._1638 or 1579__SBML_DOT1SBML_DOT__peg_._1793.
- 9'-cis-Neoxanthin ⇌ 9-cis-Violaxanthin in the cytosol. violaxanthin-neoxanthin isomerase (epoxide-opening) (EC 5.3.99.9), encoded by 1579__SBML_DOT1SBML_DOT__peg_._1638 or 1579__SBML_DOT1SBML_DOT__peg_._1793.

Cyanoamino acid metabolism
- (Z)-Phenylacetaldehyde oxime ⇌ H2O + Benzyl cyanide in the cytosol. (Z)-phenylacetaldehyde-oxime hydro-lyase (EC 4.99.1.7), encoded by 1579__SBML_DOT1SBML_DOT__peg_._1719.

Metabolism of xenobiotics by cytochrome P450
- NADH + H+ + Chloral hydrate ⇌ H2O + NAD + Trichloroethanol in the cytosol. Trichloroethanol:NAD+ oxidoreductase (EC 1.1.1.1), encoded by 1579__SBML_DOT1SBML_DOT__peg_._1515 or 1579__SBML_DOT1SBML_DOT__peg_._891.

Glycerolipid metabolism
- ATP + Glycerol ⇌ ADP + H+ + Glycerol-3-phosphate in the cytosol. ATP:glycerol 3-phosphotransferase (EC 2.7.1.30), encoded by 1579__SBML_DOT1SBML_DOT__peg_._149.
- NAD + Glycerol ⇌ NADH + H+ + D-Glyceraldehyde in the cytosol. Glycerol:NAD+ oxidoreductase (EC 1.1.1.-, 1.1.1.1, 1.1.1.21), encoded by 1579__SBML_DOT1SBML_DOT__peg_._1515 or 1579__SBML_DOT1SBML_DOT__peg_._891.

Ascorbate and aldarate metabolism
- Phosphate + H+ + GDP-L-galactose ⇌ GDP + L-Galactose 1-phosphate in the cytosol. rxn07493 (EC 2.7.7.-, 2.7.7.69), encoded by 1579__SBML_DOT1SBML_DOT__peg_._1027.

Glycosphingolipid biosynthesis - ganglio series
- CMP-N-acetylneuraminate + GM3 ⇌ CMP + H+ + GD3 in the cytosol. CMP-N-acetylneuraminate:alpha-N-acetylneuraminyl-2,3-beta-D-galactoside alpha-2,8-N-acetylneuraminyltransferase (EC 2.4.99.8), encoded by 1579__SBML_DOT1SBML_DOT__peg_._688.
- H2O + GM1 ⇌ Galactose + GM2 in the cytosol. D-Galactosyl-N-acetyl-D-galactosaminyl-(N-acetylneuraminyl)-D- galactosyl-D-glucosylceramide galactohydrolase (EC 3.2.1.23), encoded by 1579__SBML_DOT1SBML_DOT__peg_._559 or 1579__SBML_DOT1SBML_DOT__peg_._655.

Benzoate degradation
- H+ + 4-Carboxymuconolactone → CO2 + 3-oxoadipate-enol-lactone in the cytosol. 4-Carboxymuconolactone carboxy-lyase (EC 4.1.1.44), encoded by 1579__SBML_DOT1SBML_DOT__peg_._1512 or 1579__SBML_DOT1SBML_DOT__peg_._412.
- H2O + NAD + CO2 + Quinol → NADH + O2 + 2 H+ + 4-Hydroxybenzoate in the cytosol. 4-hydroxybenzoate,NADH:oxygen oxidoreductase (1-hydroxylating, decarboxylating) (EC 1.14.13.64), no gene assigned.

L-methionine salvage from L-homocysteine
- Homocysteine + S-Methyl-L-methionine ⇌ 2 L-Methionine + H+ in the cytosol. S-methylmethionine homocysteine transmethylase (EC 2.1.1.10), encoded by 1579__SBML_DOT1SBML_DOT__peg_._998.

vicianin bioactivation
- Mandelonitrile + Vicianose ⇌ H2O + (R)-Vicianin in the cytosol. rxn02604 (EC 3.2.1.119), encoded by 1579__SBML_DOT1SBML_DOT__peg_._333.

L-lysine biosynthesis V
- NADPH + H+ + N2-Acetyl-L-aminoadipyl-delta-phosphate → NADP + Phosphate + N2-Acetyl-L-aminoadipate semialdehyde in the cytosol. rxn04658 (EC 1.2.1.-), encoded by 1579__SBML_DOT1SBML_DOT__peg_._1135.

Drug metabolism - other enzymes
- PRPP + 5-FU ⇌ PPi + 5-Fluorouridine monophosphate in the cytosol. 5-fluorouridine monophosphate:diphosphate phospho-alpha-D-ribosyl-transferase (EC 2.4.2.10), encoded by 1579__SBML_DOT1SBML_DOT__peg_._465.
- H2O + H+ + 5'-Deoxy-5-fluorocytidine ⇌ NH3 + Doxifluridine in the cytosol. 5'-deoxy-5-fluorocytidine aminohydrolase (EC 3.5.4.5), encoded by 1579__SBML_DOT1SBML_DOT__peg_._685.

C5-Branched dibasic acid metabolism
- CO2 + 2-Oxobutyrate ⇌ H+ + Methyloxaloacetate in the cytosol. methyloxaloacetate carboxy-lyase (2-oxobutanoate-forming) (EC 4.1.1.3), encoded by 1579__SBML_DOT1SBML_DOT__peg_._837.

sedoheptulose bisphosphate bypass
- ATP + Sedoheptulose7-phosphate ⇌ ADP + H+ + Sedoheptulose 1,7-bisphosphate in the cytosol. ATP:Sedoheptulose 7-phosphate 1-phosphotransferase (EC 2.7.1.11), encoded by 1579__SBML_DOT1SBML_DOT__peg_._1043 or (1579__SBML_DOT1SBML_DOT__peg_._82 or 1579__SBML_DOT1SBML_DOT__peg_._83).

pentose phosphate pathway (oxidative branch) I
- NADP + D-glucose-6-phosphate ⇌ NADPH + H+ + 6-phospho-D-glucono-1-5-lactone in the cytosol. D-glucose-6-phosphate:NADP+ 1-oxidoreductase (EC 1.1.1.363, 1.1.1.49), encoded by 1579__SBML_DOT1SBML_DOT__peg_._1864.

Folate biosynthesis
- ATP + L-Glutamate + Dihydropteroate → ADP + Phosphate + H+ + Dihydrofolate in the cytosol. 7,8-dihydropteroate:L-glutamate ligase (ADP-forming) (EC 6.3.2.12, 6.3.2.17), encoded by 1579__SBML_DOT1SBML_DOT__peg_._1197 and 1579__SBML_DOT1SBML_DOT__peg_._1197.
- ATP + L-Glutamate + Tetrahydrofolate → ADP + Phosphate + H+ + THF-L-glutamate in the cytosol. Tetrahydrofolate:L-glutamate gamma-ligase (ADP-forming) (EC 6.3.2.17), encoded by 1579__SBML_DOT1SBML_DOT__peg_._1197 and 1579__SBML_DOT1SBML_DOT__peg_._1197.

2'-deoxymugineic acid phytosiderophore biosynthesis
- 3 S-Adenosyl-L-methionine ⇌ 4 H+ + 3 5-Methylthioadenosine + Nicotianamine in the cytosol. S-adenosyl-L-methionine:S-adenosyl-L-methionine 3-amino-3-carboxypropyltransferase (EC 2.5.1.43), encoded by 1579__SBML_DOT1SBML_DOT__peg_._774.

superpathway of pentose and pentitol degradation
- D-Arabinonate ⇌ H2O + 2-Dehydro-3-deoxy-D-xylonate in the cytosol. D-Arabinonate hydro-lyase (EC 4.2.1.5), encoded by 1579__SBML_DOT1SBML_DOT__peg_._1334 or 1579__SBML_DOT1SBML_DOT__peg_._1425.

L-leucine degradation I
- NAD + CoA + 4MOP → NADH + CO2 + Isovaleryl-CoA in the cytosol. 4-methyl-2-oxopentanoate:NAD+ oxidoreductase (CoA-mehtylpropanoylating) (EC 1.2.1.25), no gene assigned.

Fatty acid biosynthesis
- CoA + CO2 + Acetoacetyl-ACP → Acetyl-CoA + Malonyl-acyl-carrierprotein- in the cytosol. FabH (EC 2.3.1.180), no gene assigned.
- ocdca + ACP → H2O + Octadecanoyl-ACP in the cytosol. fatty-acyl-ACP hydrolase (EC 3.1.2.14), no gene assigned.

L-isoleucine degradation I
- NAD + CoA + 3MOP → NADH + CO2 + 2-Methylbutyryl-CoA in the cytosol. (S)-3-methyl-2-oxopentanoate:NAD+ 2-oxidoreductase (CoA-methylbutanoylating) (EC 1.2.1.-, 1.2.1.25), no gene assigned.

enterobacterial common antigen biosynthesis
- UDP-N-acetylglucosamine + Undecaprenylphosphate → UMP + Undecaprenyl diphospho N-acetyl-glucosamine in the cytosol. UDP-N-acetyl-D-glucosamine:undecaprenyl-phosphate N-acetyl-D-glucosamine phosphotransferase (EC 2.7.8.33), no gene assigned.

superpathway of chorismate metabolism
- 1-4-Dihydroxy-2-naphthoate + Farnesylfarnesylgeraniol → CO2 + PPi + 2-Demethylmenaquinol 8 in the cytosol. 1,4-dihydroxy-2-naphthoate octaprenyltransferase (EC 2.5.1.74), no gene assigned.
- S-Adenosyl-L-methionine + 2-Demethylmenaquinol 8 → S-Adenosyl-homocysteine + H+ + Menaquinol 8 in the cytosol. S-adenosylmethione:2-demthylmenaquinole methyltransferase (menaquinone 8) (EC 2.1.1.163), no gene assigned.